Reactions with no subsystem in an organism or community that the file does not name (part 53 of 106)
Subsystem of modelKMX_Hemoglobin (edkerk/pcSecYeastSpecies), a genome-scale metabolic model of an organism or community that the file does not name. It holds 17128 reactions and 738 genes.

11819. r_1653_4_fwd_complex_formation
   KLMA 80367 folding -> r 1653 4 fwd complex  (cytoplasm)

11820. r_1653_4_rvs_complex_formation
   KLMA 80367 folding -> r 1653 4 rvs complex  (cytoplasm)

11821. r_1653_5_fwd_complex_formation
   KLMA 50592 folding -> r 1653 5 fwd complex  (cytoplasm)

11822. r_1653_5_rvs_complex_formation
   KLMA 50592 folding -> r 1653 5 rvs complex  (cytoplasm)

11823. r_1668_4_fwd_complex_formation
   KLMA 20459 folding -> r 1668 4 fwd complex  (cytoplasm)

11824. r_1668_4_rvs_complex_formation
   KLMA 20459 folding -> r 1668 4 rvs complex  (cytoplasm)

11825. r_1668_5_fwd_complex_formation
   KLMA 80367 folding -> r 1668 5 fwd complex  (cytoplasm)

11826. r_1668_5_rvs_complex_formation
   KLMA 80367 folding -> r 1668 5 rvs complex  (cytoplasm)

11827. r_1668_6_fwd_complex_formation
   KLMA 50592 folding -> r 1668 6 fwd complex  (cytoplasm)

11828. r_1668_6_rvs_complex_formation
   KLMA 50592 folding -> r 1668 6 rvs complex  (cytoplasm)

11829. r_1673_2_fwd_complex_formation
   KLMA 20459 folding -> r 1673 2 fwd complex  (cytoplasm)

11830. r_1673_2_rvs_complex_formation
   KLMA 20459 folding -> r 1673 2 rvs complex  (cytoplasm)

11831. r_1673_3_fwd_complex_formation
   KLMA 80367 folding -> r 1673 3 fwd complex  (cytoplasm)

11832. r_1673_3_rvs_complex_formation
   KLMA 80367 folding -> r 1673 3 rvs complex  (cytoplasm)

11833. r_1673_4_fwd_complex_formation
   KLMA 50592 folding -> r 1673 4 fwd complex  (cytoplasm)

11834. r_1673_4_rvs_complex_formation
   KLMA 50592 folding -> r 1673 4 rvs complex  (cytoplasm)

11835. r_1678_3_fwd_complex_formation
   KLMA 20459 folding -> r 1678 3 fwd complex  (cytoplasm)

11836. r_1678_3_rvs_complex_formation
   KLMA 20459 folding -> r 1678 3 rvs complex  (cytoplasm)

11837. r_1678_4_fwd_complex_formation
   KLMA 80367 folding -> r 1678 4 fwd complex  (cytoplasm)

11838. r_1678_4_rvs_complex_formation
   KLMA 80367 folding -> r 1678 4 rvs complex  (cytoplasm)

11839. r_1678_5_fwd_complex_formation
   KLMA 50592 folding -> r 1678 5 fwd complex  (cytoplasm)

11840. r_1678_5_rvs_complex_formation
   KLMA 50592 folding -> r 1678 5 rvs complex  (cytoplasm)

11841. r_1687_3_fwd_complex_formation
   KLMA 20459 folding -> r 1687 3 fwd complex  (cytoplasm)

11842. r_1687_3_rvs_complex_formation
   KLMA 20459 folding -> r 1687 3 rvs complex  (cytoplasm)

11843. r_1687_4_fwd_complex_formation
   KLMA 80367 folding -> r 1687 4 fwd complex  (cytoplasm)

11844. r_1687_4_rvs_complex_formation
   KLMA 80367 folding -> r 1687 4 rvs complex  (cytoplasm)

11845. r_1687_5_fwd_complex_formation
   KLMA 50592 folding -> r 1687 5 fwd complex  (cytoplasm)

11846. r_1687_5_rvs_complex_formation
   KLMA 50592 folding -> r 1687 5 rvs complex  (cytoplasm)

11847. r_1695_2_fwd_complex_formation
   KLMA 20459 folding -> r 1695 2 fwd complex  (cytoplasm)

11848. r_1695_2_rvs_complex_formation
   KLMA 20459 folding -> r 1695 2 rvs complex  (cytoplasm)

11849. r_1695_3_fwd_complex_formation
   KLMA 80367 folding -> r 1695 3 fwd complex  (cytoplasm)

11850. r_1695_3_rvs_complex_formation
   KLMA 80367 folding -> r 1695 3 rvs complex  (cytoplasm)

11851. r_1695_4_fwd_complex_formation
   KLMA 50592 folding -> r 1695 4 fwd complex  (cytoplasm)

11852. r_1695_4_rvs_complex_formation
   KLMA 50592 folding -> r 1695 4 rvs complex  (cytoplasm)

11853. r_1700_4_fwd_complex_formation
   KLMA 20459 folding -> r 1700 4 fwd complex  (cytoplasm)

11854. r_1700_4_rvs_complex_formation
   KLMA 20459 folding -> r 1700 4 rvs complex  (cytoplasm)

11855. r_1700_5_fwd_complex_formation
   KLMA 80367 folding -> r 1700 5 fwd complex  (cytoplasm)

11856. r_1700_5_rvs_complex_formation
   KLMA 80367 folding -> r 1700 5 rvs complex  (cytoplasm)

11857. r_1700_6_fwd_complex_formation
   KLMA 50592 folding -> r 1700 6 fwd complex  (cytoplasm)

11858. r_1700_6_rvs_complex_formation
   KLMA 50592 folding -> r 1700 6 rvs complex  (cytoplasm)

11859. r_1702_3_fwd_complex_formation
   KLMA 20459 folding -> r 1702 3 fwd complex  (cytoplasm)

11860. r_1702_3_rvs_complex_formation
   KLMA 20459 folding -> r 1702 3 rvs complex  (cytoplasm)

11861. r_1702_4_fwd_complex_formation
   KLMA 80367 folding -> r 1702 4 fwd complex  (cytoplasm)

11862. r_1702_4_rvs_complex_formation
   KLMA 80367 folding -> r 1702 4 rvs complex  (cytoplasm)

11863. r_1702_5_fwd_complex_formation
   KLMA 50592 folding -> r 1702 5 fwd complex  (cytoplasm)

11864. r_1702_5_rvs_complex_formation
   KLMA 50592 folding -> r 1702 5 rvs complex  (cytoplasm)

11865. r_1706_2_fwd_complex_formation
   KLMA 20459 folding -> r 1706 2 fwd complex  (cytoplasm)

11866. r_1706_2_rvs_complex_formation
   KLMA 20459 folding -> r 1706 2 rvs complex  (cytoplasm)

11867. r_1706_3_fwd_complex_formation
   KLMA 80367 folding -> r 1706 3 fwd complex  (cytoplasm)

11868. r_1706_3_rvs_complex_formation
   KLMA 80367 folding -> r 1706 3 rvs complex  (cytoplasm)

11869. r_1706_4_fwd_complex_formation
   KLMA 50592 folding -> r 1706 4 fwd complex  (cytoplasm)

11870. r_1706_4_rvs_complex_formation
   KLMA 50592 folding -> r 1706 4 rvs complex  (cytoplasm)

11871. r_1708_5_fwd_complex_formation
   KLMA 20459 folding -> r 1708 5 fwd complex  (cytoplasm)

11872. r_1708_5_rvs_complex_formation
   KLMA 20459 folding -> r 1708 5 rvs complex  (cytoplasm)

11873. r_1708_6_fwd_complex_formation
   KLMA 80367 folding -> r 1708 6 fwd complex  (cytoplasm)

11874. r_1708_6_rvs_complex_formation
   KLMA 80367 folding -> r 1708 6 rvs complex  (cytoplasm)

11875. r_1708_7_fwd_complex_formation
   KLMA 50592 folding -> r 1708 7 fwd complex  (cytoplasm)

11876. r_1708_7_rvs_complex_formation
   KLMA 50592 folding -> r 1708 7 rvs complex  (cytoplasm)

11877. r_1719_3_fwd_complex_formation
   KLMA 20459 folding -> r 1719 3 fwd complex  (cytoplasm)

11878. r_1719_3_rvs_complex_formation
   KLMA 20459 folding -> r 1719 3 rvs complex  (cytoplasm)

11879. r_1719_4_fwd_complex_formation
   KLMA 80367 folding -> r 1719 4 fwd complex  (cytoplasm)

11880. r_1719_4_rvs_complex_formation
   KLMA 80367 folding -> r 1719 4 rvs complex  (cytoplasm)

11881. r_1719_5_fwd_complex_formation
   KLMA 50592 folding -> r 1719 5 fwd complex  (cytoplasm)

11882. r_1719_5_rvs_complex_formation
   KLMA 50592 folding -> r 1719 5 rvs complex  (cytoplasm)

11883. KLMA_10458 folding into c
   KLMA 10458 peptide -> KLMA 10458 folding  (cytoplasm)

11884. KLMA_10458 Misfolding
   KLMA 10458 folding -> KLMA 10458 misfolding  (cytoplasm)

11885. KLMA_10458 Misfolding
   KLMA 10458 misfolding -> KLMA 10458 subunit  (cytoplasm)

11886. r_KLMA_10458_subunit_degradation
   523 ATP + 523 H2O + KLMA 10458 subunit -> 523 H+ + 523 ADP + 523 phosphate + 33 L-glycine + 17 L-serine + 35 L-glutamate + 12 L-glutamine + 20 L-aspartate + 30 L-alanine + 23 L-asparagine + 21 L-arginine + 21 L-threonine + 8 L-tryptophan + 7 L-methionine + 27 L-leucine + 22 L-valine + 25 L-isoleucine + 33 L-lysine + 24 L-proline + 4 L-histidine + 17 L-phenylalanine + 25 L-tyrosine  (cytoplasm)

11887. KLMA_10462 folding into c
   KLMA 10462 peptide -> KLMA 10462 folding  (cytoplasm)

11888. KLMA_10462 Misfolding
   KLMA 10462 folding -> KLMA 10462 misfolding  (cytoplasm)

11889. KLMA_10462 Misfolding
   KLMA 10462 misfolding -> KLMA 10462 subunit  (cytoplasm)

11890. r_KLMA_10462_subunit_degradation
   568 ATP + 568 H2O + KLMA 10462 subunit -> 568 H+ + 568 ADP + 568 phosphate + 36 L-glycine + 32 L-serine + 29 L-glutamate + 11 L-glutamine + 26 L-aspartate + 55 L-alanine + 22 L-asparagine + 12 L-arginine + 19 L-threonine + L-cysteine + 5 L-tryptophan + 8 L-methionine + 45 L-leucine + 32 L-valine + 22 L-isoleucine + 36 L-lysine + 15 L-proline + 8 L-histidine + 13 L-phenylalanine + 11 L-tyrosine  (cytoplasm)

11891. KLMA_10464 folding into c
   KLMA 10464 peptide -> KLMA 10464 folding  (cytoplasm)

11892. KLMA_10464 Misfolding
   KLMA 10464 folding -> KLMA 10464 misfolding  (cytoplasm)

11893. KLMA_10464 Misfolding
   KLMA 10464 misfolding -> KLMA 10464 subunit  (cytoplasm)

11894. r_KLMA_10464_subunit_degradation
   551 ATP + 551 H2O + KLMA 10464 subunit -> 551 H+ + 551 ADP + 551 phosphate + 28 L-glycine + 26 L-serine + 24 L-glutamate + 25 L-glutamine + 24 L-aspartate + 33 L-alanine + 20 L-asparagine + 18 L-arginine + 24 L-threonine + 4 L-cysteine + 10 L-tryptophan + 4 L-methionine + 34 L-leucine + 36 L-valine + 24 L-isoleucine + 20 L-lysine + 25 L-proline + 10 L-histidine + 16 L-phenylalanine + 20 L-tyrosine  (cytoplasm)

11895. KLMA_10468 folding into c
   KLMA 10468 peptide -> KLMA 10468 folding  (cytoplasm)

11896. KLMA_10468 Misfolding
   KLMA 10468 folding -> KLMA 10468 misfolding  (cytoplasm)

11897. KLMA_10468 Misfolding
   KLMA 10468 misfolding -> KLMA 10468 subunit  (cytoplasm)

11898. r_KLMA_10468_subunit_degradation
   639 ATP + 639 H2O + KLMA 10468 subunit -> 639 H+ + 639 ADP + 639 phosphate + 53 L-glycine + 27 L-serine + 29 L-glutamate + 15 L-glutamine + 29 L-aspartate + 50 L-alanine + 20 L-asparagine + 20 L-arginine + 18 L-threonine + 5 L-cysteine + 8 L-tryptophan + 10 L-methionine + 44 L-leucine + 30 L-valine + 36 L-isoleucine + 32 L-lysine + 21 L-proline + 11 L-histidine + 20 L-phenylalanine + 15 L-tyrosine  (cytoplasm)

11899. KLMA_10475_Post_translation_PSTA_sec_RAC_complex
   KLMA 10475 peptide -> KLMA 10475 translocate 1  (cytoplasm)

11900. KLMA_10475_Post_translation_PSTA_sec_Ssa1_Ydj1_Snl1_complex
   ATP + H2O + KLMA 10475 translocate 1 -> H+ + ADP + phosphate + KLMA 10475 translocate 2  (cytoplasm)

11901. KLMA_10475_Post_translation_PSTA_sec_SEC61SEC63C_complex
   KLMA 10475 translocate 2 -> KLMA 10475 translocate 3  (cytoplasm)

11902. KLMA_10481 folding into c
   KLMA 10481 peptide -> KLMA 10481 folding  (cytoplasm)

11903. KLMA_10481 Misfolding
   KLMA 10481 folding -> KLMA 10481 misfolding  (cytoplasm)

11904. KLMA_10481 Misfolding
   KLMA 10481 misfolding -> KLMA 10481 subunit  (cytoplasm)

11905. r_KLMA_10481_subunit_degradation
   539 ATP + 539 H2O + KLMA 10481 subunit -> 539 H+ + 539 ADP + 539 phosphate + 23 L-glycine + 42 L-serine + 21 L-glutamate + 20 L-glutamine + 35 L-aspartate + 17 L-alanine + 19 L-asparagine + 18 L-arginine + 21 L-threonine + 3 L-cysteine + 3 L-tryptophan + 12 L-methionine + 43 L-leucine + 30 L-valine + 22 L-isoleucine + 20 L-lysine + 18 L-proline + 8 L-histidine + 23 L-phenylalanine + 18 L-tyrosine  (cytoplasm)

11906. KLMA_10483 folding into c
   KLMA 10483 peptide -> KLMA 10483 folding  (cytoplasm)

11907. KLMA_10483 Misfolding
   KLMA 10483 folding -> KLMA 10483 misfolding  (cytoplasm)

11908. KLMA_10483 Misfolding
   KLMA 10483 misfolding -> KLMA 10483 subunit  (cytoplasm)

11909. r_KLMA_10483_subunit_degradation
   978 ATP + 978 H2O + KLMA 10483 subunit -> 978 H+ + 978 ADP + 978 phosphate + 41 L-glycine + 60 L-serine + 56 L-glutamate + 28 L-glutamine + 44 L-aspartate + 54 L-alanine + 44 L-asparagine + 30 L-arginine + 39 L-threonine + 10 L-cysteine + 13 L-tryptophan + 10 L-methionine + 71 L-leucine + 50 L-valine + 37 L-isoleucine + 53 L-lysine + 31 L-proline + 17 L-histidine + 29 L-phenylalanine + 37 L-tyrosine  (cytoplasm)

11910. KLMA_10488 folding into c
   KLMA 10488 peptide -> KLMA 10488 folding  (cytoplasm)

11911. KLMA_10488 Misfolding
   KLMA 10488 folding -> KLMA 10488 misfolding  (cytoplasm)

11912. KLMA_10488 Misfolding
   KLMA 10488 misfolding -> KLMA 10488 subunit  (cytoplasm)

11913. r_KLMA_10488_subunit_degradation
   318 ATP + 318 H2O + KLMA 10488 subunit -> 318 H+ + 318 ADP + 318 phosphate + 13 L-glycine + 17 L-serine + 23 L-glutamate + 9 L-glutamine + 13 L-aspartate + 16 L-alanine + 7 L-asparagine + 19 L-arginine + 12 L-threonine + 3 L-cysteine + L-tryptophan + 9 L-methionine + 24 L-leucine + 18 L-valine + 15 L-isoleucine + 16 L-lysine + 10 L-proline + 7 L-histidine + 8 L-phenylalanine + 6 L-tyrosine  (cytoplasm)

11914. KLMA_10498 signal peptide recognition
   KLMA 10498 peptide -> KLMA 10498 translocate 1  (cytoplasm)

11915. KLMA_10498 signal peptide recognition
   KLMA 10498 translocate 1 -> KLMA 10498 translocate 2  (cytoplasm)

11916. Biding of KLMA_10498-SRPC-SRC to the translocator SEC61C SRCPC and SRC dissociation
   2 H2O + 2 GTP + KLMA 10498 translocate 2 -> H+ + 2 phosphate + 2 GDP + KLMA 10498 translocate 3  (cytoplasm)

11917. Biding of KLMA_10498-SRPC-SRC to the translocator SEC61C alternative SRCPC and SRC dissociation
   2 H2O + 2 GTP + KLMA 10498 translocate 2 -> H+ + 2 phosphate + 2 GDP + KLMA 10498 translocate 3  (cytoplasm)

11918. KLMA_10505 folding into c
   KLMA 10505 peptide -> KLMA 10505 folding  (cytoplasm)

11919. KLMA_10505 Misfolding
   KLMA 10505 folding -> KLMA 10505 misfolding  (cytoplasm)

11920. KLMA_10505 Misfolding
   KLMA 10505 misfolding -> KLMA 10505 subunit  (cytoplasm)

11921. r_KLMA_10505_subunit_degradation
   661 ATP + 661 H2O + KLMA 10505 subunit -> 661 H+ + 661 ADP + 661 phosphate + 41 L-glycine + 30 L-serine + 33 L-glutamate + 14 L-glutamine + 32 L-aspartate + 43 L-alanine + 31 L-asparagine + 33 L-arginine + 21 L-threonine + 14 L-cysteine + 15 L-methionine + 37 L-leucine + 42 L-valine + 28 L-isoleucine + 23 L-lysine + 18 L-proline + 10 L-histidine + 20 L-phenylalanine + 25 L-tyrosine  (cytoplasm)

11922. KLMA_10506_Post_translation_PSTA_sec_RAC_complex
   KLMA 10506 peptide -> KLMA 10506 translocate 1  (cytoplasm)

11923. KLMA_10506_Post_translation_PSTA_sec_Ssa1_Ydj1_Snl1_complex
   ATP + H2O + KLMA 10506 translocate 1 -> H+ + ADP + phosphate + KLMA 10506 translocate 2  (cytoplasm)

11924. KLMA_10506_Post_translation_PSTA_sec_SEC61SEC63C_complex
   KLMA 10506 translocate 2 -> KLMA 10506 translocate 3  (cytoplasm)

11925. KLMA_10508 signal peptide recognition
   KLMA 10508 peptide -> KLMA 10508 translocate 1  (cytoplasm)

11926. KLMA_10508 signal peptide recognition
   KLMA 10508 translocate 1 -> KLMA 10508 translocate 2  (cytoplasm)

11927. Biding of KLMA_10508-SRPC-SRC to the translocator SEC61C SRCPC and SRC dissociation
   2 H2O + 2 GTP + KLMA 10508 translocate 2 -> H+ + 2 phosphate + 2 GDP + KLMA 10508 translocate 3  (cytoplasm)

11928. Biding of KLMA_10508-SRPC-SRC to the translocator SEC61C alternative SRCPC and SRC dissociation
   2 H2O + 2 GTP + KLMA 10508 translocate 2 -> H+ + 2 phosphate + 2 GDP + KLMA 10508 translocate 3  (cytoplasm)

11929. KLMA_10511 folding into c
   KLMA 10511 peptide -> KLMA 10511 folding  (cytoplasm)

11930. KLMA_10511 Misfolding
   KLMA 10511 folding -> KLMA 10511 misfolding  (cytoplasm)

11931. KLMA_10511 Misfolding
   KLMA 10511 misfolding -> KLMA 10511 subunit  (cytoplasm)

11932. r_KLMA_10511_subunit_degradation
   635 ATP + 635 H2O + KLMA 10511 subunit -> 635 H+ + 635 ADP + 635 phosphate + 16 L-glycine + 43 L-serine + 36 L-glutamate + 27 L-glutamine + 25 L-aspartate + 24 L-alanine + 27 L-asparagine + 26 L-arginine + 29 L-threonine + 19 L-cysteine + 8 L-tryptophan + 16 L-methionine + 54 L-leucine + 26 L-valine + 16 L-isoleucine + 34 L-lysine + 19 L-proline + 15 L-histidine + 15 L-phenylalanine + 15 L-tyrosine  (cytoplasm)

11933. KLMA_10513 folding into c
   KLMA 10513 peptide -> KLMA 10513 folding  (cytoplasm)

11934. KLMA_10513 Misfolding
   KLMA 10513 folding -> KLMA 10513 misfolding  (cytoplasm)

11935. KLMA_10513 Misfolding
   KLMA 10513 misfolding -> KLMA 10513 subunit  (cytoplasm)

11936. r_KLMA_10513_subunit_degradation
   309 ATP + 309 H2O + KLMA 10513 subunit -> 309 H+ + 309 ADP + 309 phosphate + 15 L-glycine + 10 L-serine + 16 L-glutamate + 20 L-glutamine + 13 L-aspartate + 16 L-alanine + 3 L-asparagine + 17 L-arginine + 12 L-threonine + 4 L-cysteine + L-tryptophan + 6 L-methionine + 25 L-leucine + 20 L-valine + 6 L-isoleucine + 16 L-lysine + 15 L-proline + 10 L-histidine + 4 L-phenylalanine + 10 L-tyrosine  (cytoplasm)

11937. KLMA_10514 folding into c
   KLMA 10514 peptide -> KLMA 10514 folding  (cytoplasm)

11938. KLMA_10514 Misfolding
   KLMA 10514 folding -> KLMA 10514 misfolding  (cytoplasm)

11939. KLMA_10514 Misfolding
   KLMA 10514 misfolding -> KLMA 10514 subunit  (cytoplasm)

11940. r_KLMA_10514_subunit_degradation
   486 ATP + 486 H2O + KLMA 10514 subunit -> 486 H+ + 486 ADP + 486 phosphate + 34 L-glycine + 20 L-serine + 29 L-glutamate + 11 L-glutamine + 19 L-aspartate + 26 L-alanine + 16 L-asparagine + 17 L-arginine + 23 L-threonine + 4 L-cysteine + 8 L-tryptophan + 9 L-methionine + 32 L-leucine + 27 L-valine + 20 L-isoleucine + 27 L-lysine + 21 L-proline + 2 L-histidine + 14 L-phenylalanine + 16 L-tyrosine  (cytoplasm)

11941. KLMA_10516 signal peptide recognition
   KLMA 10516 peptide -> KLMA 10516 translocate 1  (cytoplasm)

11942. KLMA_10516 signal peptide recognition
   KLMA 10516 translocate 1 -> KLMA 10516 translocate 2  (cytoplasm)

11943. Biding of KLMA_10516-SRPC-SRC to the translocator SEC61C SRCPC and SRC dissociation
   2 H2O + 2 GTP + KLMA 10516 translocate 2 -> H+ + 2 phosphate + 2 GDP + KLMA 10516 translocate 3  (cytoplasm)

11944. Biding of KLMA_10516-SRPC-SRC to the translocator SEC61C alternative SRCPC and SRC dissociation
   2 H2O + 2 GTP + KLMA 10516 translocate 2 -> H+ + 2 phosphate + 2 GDP + KLMA 10516 translocate 3  (cytoplasm)

11945. KLMA_10518 signal peptide recognition
   KLMA 10518 peptide -> KLMA 10518 translocate 1  (cytoplasm)

11946. KLMA_10518 signal peptide recognition
   KLMA 10518 translocate 1 -> KLMA 10518 translocate 2  (cytoplasm)

11947. Biding of KLMA_10518-SRPC-SRC to the translocator SEC61C SRCPC and SRC dissociation
   2 H2O + 2 GTP + KLMA 10518 translocate 2 -> H+ + 2 phosphate + 2 GDP + KLMA 10518 translocate 3  (cytoplasm)

11948. Biding of KLMA_10518-SRPC-SRC to the translocator SEC61C alternative SRCPC and SRC dissociation
   2 H2O + 2 GTP + KLMA 10518 translocate 2 -> H+ + 2 phosphate + 2 GDP + KLMA 10518 translocate 3  (cytoplasm)

11949. KLMA_10519 signal peptide recognition
   KLMA 10519 peptide -> KLMA 10519 translocate 1  (cytoplasm)

11950. KLMA_10519 signal peptide recognition
   KLMA 10519 translocate 1 -> KLMA 10519 translocate 2  (cytoplasm)

11951. Biding of KLMA_10519-SRPC-SRC to the translocator SEC61C SRCPC and SRC dissociation
   2 H2O + 2 GTP + KLMA 10519 translocate 2 -> H+ + 2 phosphate + 2 GDP + KLMA 10519 translocate 3  (cytoplasm)

11952. Biding of KLMA_10519-SRPC-SRC to the translocator SEC61C alternative SRCPC and SRC dissociation
   2 H2O + 2 GTP + KLMA 10519 translocate 2 -> H+ + 2 phosphate + 2 GDP + KLMA 10519 translocate 3  (cytoplasm)

11953. KLMA_10524 folding into c
   KLMA 10524 peptide -> KLMA 10524 folding  (cytoplasm)

11954. KLMA_10524 Misfolding
   KLMA 10524 folding -> KLMA 10524 misfolding  (cytoplasm)

11955. KLMA_10524 Misfolding
   KLMA 10524 misfolding -> KLMA 10524 subunit  (cytoplasm)

11956. r_KLMA_10524_subunit_degradation
   596 ATP + 596 H2O + KLMA 10524 subunit -> 596 H+ + 596 ADP + 596 phosphate + 27 L-glycine + 26 L-serine + 50 L-glutamate + 23 L-glutamine + 23 L-aspartate + 27 L-alanine + 23 L-asparagine + 21 L-arginine + 14 L-threonine + 9 L-cysteine + 6 L-tryptophan + 8 L-methionine + 39 L-leucine + 37 L-valine + 20 L-isoleucine + 43 L-lysine + 17 L-proline + 8 L-histidine + 18 L-phenylalanine + 21 L-tyrosine  (cytoplasm)

11957. KLMA_10527 signal peptide recognition
   KLMA 10527 peptide -> KLMA 10527 translocate 1  (cytoplasm)

11958. KLMA_10527 signal peptide recognition
   KLMA 10527 translocate 1 -> KLMA 10527 translocate 2  (cytoplasm)

11959. Biding of KLMA_10527-SRPC-SRC to the translocator SEC61C SRCPC and SRC dissociation
   2 H2O + 2 GTP + KLMA 10527 translocate 2 -> H+ + 2 phosphate + 2 GDP + KLMA 10527 translocate 3  (cytoplasm)

11960. Biding of KLMA_10527-SRPC-SRC to the translocator SEC61C alternative SRCPC and SRC dissociation
   2 H2O + 2 GTP + KLMA 10527 translocate 2 -> H+ + 2 phosphate + 2 GDP + KLMA 10527 translocate 3  (cytoplasm)

11961. KLMA_10532_Post_translation_PSTA_sec_RAC_complex
   KLMA 10532 peptide -> KLMA 10532 translocate 1  (cytoplasm)

11962. KLMA_10532_Post_translation_PSTA_sec_Ssa1_Ydj1_Snl1_complex
   ATP + H2O + KLMA 10532 translocate 1 -> H+ + ADP + phosphate + KLMA 10532 translocate 2  (cytoplasm)

11963. KLMA_10532_Post_translation_PSTA_sec_SEC61SEC63C_complex
   KLMA 10532 translocate 2 -> KLMA 10532 translocate 3  (cytoplasm)

11964. KLMA_10537 folding into c
   KLMA 10537 peptide -> KLMA 10537 folding  (cytoplasm)

11965. KLMA_10537 Misfolding
   KLMA 10537 folding -> KLMA 10537 misfolding  (cytoplasm)

11966. KLMA_10537 Misfolding
   KLMA 10537 misfolding -> KLMA 10537 subunit  (cytoplasm)

11967. r_KLMA_10537_subunit_degradation
   761 ATP + 761 H2O + KLMA 10537 subunit -> 761 H+ + 761 ADP + 761 phosphate + 28 L-glycine + 49 L-serine + 39 L-glutamate + 30 L-glutamine + 48 L-aspartate + 26 L-alanine + 35 L-asparagine + 33 L-arginine + 30 L-threonine + 4 L-cysteine + 9 L-tryptophan + 8 L-methionine + 45 L-leucine + 31 L-valine + 29 L-isoleucine + 34 L-lysine + 31 L-proline + 23 L-histidine + 33 L-phenylalanine + 22 L-tyrosine  (cytoplasm)

11968. KLMA_10540 folding into c
   KLMA 10540 peptide -> KLMA 10540 folding  (cytoplasm)

11969. KLMA_10540 Misfolding
   KLMA 10540 folding -> KLMA 10540 misfolding  (cytoplasm)

11970. KLMA_10540 Misfolding
   KLMA 10540 misfolding -> KLMA 10540 subunit  (cytoplasm)

11971. r_KLMA_10540_subunit_degradation
   540 ATP + 540 H2O + KLMA 10540 subunit -> 540 H+ + 540 ADP + 540 phosphate + 37 L-glycine + 23 L-serine + 23 L-glutamate + 9 L-glutamine + 30 L-aspartate + 43 L-alanine + 19 L-asparagine + 10 L-arginine + 21 L-threonine + L-cysteine + 2 L-tryptophan + 3 L-methionine + 41 L-leucine + 42 L-valine + 22 L-isoleucine + 40 L-lysine + 17 L-proline + 8 L-histidine + 20 L-phenylalanine + 6 L-tyrosine  (cytoplasm)

11972. KLMA_10545 signal peptide recognition
   KLMA 10545 peptide -> KLMA 10545 translocate 1  (cytoplasm)

11973. KLMA_10545 signal peptide recognition
   KLMA 10545 translocate 1 -> KLMA 10545 translocate 2  (cytoplasm)

11974. Biding of KLMA_10545-SRPC-SRC to the translocator SEC61C SRCPC and SRC dissociation
   2 H2O + 2 GTP + KLMA 10545 translocate 2 -> H+ + 2 phosphate + 2 GDP + KLMA 10545 translocate 3  (cytoplasm)

11975. Biding of KLMA_10545-SRPC-SRC to the translocator SEC61C alternative SRCPC and SRC dissociation
   2 H2O + 2 GTP + KLMA 10545 translocate 2 -> H+ + 2 phosphate + 2 GDP + KLMA 10545 translocate 3  (cytoplasm)

11976. KLMA_10546 signal peptide recognition
   KLMA 10546 peptide -> KLMA 10546 translocate 1  (cytoplasm)

11977. KLMA_10546 signal peptide recognition
   KLMA 10546 translocate 1 -> KLMA 10546 translocate 2  (cytoplasm)

11978. Biding of KLMA_10546-SRPC-SRC to the translocator SEC61C SRCPC and SRC dissociation
   2 H2O + 2 GTP + KLMA 10546 translocate 2 -> H+ + 2 phosphate + 2 GDP + KLMA 10546 translocate 3  (cytoplasm)

11979. Biding of KLMA_10546-SRPC-SRC to the translocator SEC61C alternative SRCPC and SRC dissociation
   2 H2O + 2 GTP + KLMA 10546 translocate 2 -> H+ + 2 phosphate + 2 GDP + KLMA 10546 translocate 3  (cytoplasm)

11980. KLMA_10547 signal peptide recognition
   KLMA 10547 peptide -> KLMA 10547 translocate 1  (cytoplasm)

11981. KLMA_10547 signal peptide recognition
   KLMA 10547 translocate 1 -> KLMA 10547 translocate 2  (cytoplasm)

11982. Biding of KLMA_10547-SRPC-SRC to the translocator SEC61C SRCPC and SRC dissociation
   2 H2O + 2 GTP + KLMA 10547 translocate 2 -> H+ + 2 phosphate + 2 GDP + KLMA 10547 translocate 3  (cytoplasm)

11983. Biding of KLMA_10547-SRPC-SRC to the translocator SEC61C alternative SRCPC and SRC dissociation
   2 H2O + 2 GTP + KLMA 10547 translocate 2 -> H+ + 2 phosphate + 2 GDP + KLMA 10547 translocate 3  (cytoplasm)

11984. KLMA_10559 signal peptide recognition
   KLMA 10559 peptide -> KLMA 10559 translocate 1  (cytoplasm)

11985. KLMA_10559 signal peptide recognition
   KLMA 10559 translocate 1 -> KLMA 10559 translocate 2  (cytoplasm)

11986. Biding of KLMA_10559-SRPC-SRC to the translocator SEC61C SRCPC and SRC dissociation
   2 H2O + 2 GTP + KLMA 10559 translocate 2 -> H+ + 2 phosphate + 2 GDP + KLMA 10559 translocate 3  (cytoplasm)

11987. Biding of KLMA_10559-SRPC-SRC to the translocator SEC61C alternative SRCPC and SRC dissociation
   2 H2O + 2 GTP + KLMA 10559 translocate 2 -> H+ + 2 phosphate + 2 GDP + KLMA 10559 translocate 3  (cytoplasm)

11988. KLMA_10587 folding into c
   KLMA 10587 peptide -> KLMA 10587 folding  (cytoplasm)

11989. KLMA_10587 Misfolding
   KLMA 10587 folding -> KLMA 10587 misfolding  (cytoplasm)

11990. KLMA_10587 Misfolding
   KLMA 10587 misfolding -> KLMA 10587 subunit  (cytoplasm)

11991. r_KLMA_10587_subunit_degradation
   292 ATP + 292 H2O + KLMA 10587 subunit -> 292 H+ + 292 ADP + 292 phosphate + 18 L-glycine + 14 L-serine + 19 L-glutamate + 6 L-glutamine + 11 L-aspartate + 20 L-alanine + 11 L-asparagine + 12 L-arginine + 10 L-threonine + L-cysteine + 4 L-methionine + 21 L-leucine + 16 L-valine + 20 L-isoleucine + 16 L-lysine + 6 L-proline + L-histidine + 12 L-phenylalanine + 8 L-tyrosine  (cytoplasm)

11992. KLMA_10592 folding into c
   KLMA 10592 peptide -> KLMA 10592 folding  (cytoplasm)

11993. KLMA_10592 Misfolding
   KLMA 10592 folding -> KLMA 10592 misfolding  (cytoplasm)

11994. KLMA_10592 Misfolding
   KLMA 10592 misfolding -> KLMA 10592 subunit  (cytoplasm)

11995. r_KLMA_10592_subunit_degradation
   525 ATP + 525 H2O + KLMA 10592 subunit -> 525 H+ + 525 ADP + 525 phosphate + 36 L-glycine + 26 L-serine + 32 L-glutamate + 13 L-glutamine + 21 L-aspartate + 41 L-alanine + 17 L-asparagine + 22 L-arginine + 18 L-threonine + L-cysteine + 3 L-tryptophan + 5 L-methionine + 32 L-leucine + 29 L-valine + 19 L-isoleucine + 23 L-lysine + 21 L-proline + 8 L-histidine + 19 L-phenylalanine + 19 L-tyrosine  (cytoplasm)

11996. KLMA_10598 signal peptide recognition
   KLMA 10598 peptide -> KLMA 10598 translocate 1  (cytoplasm)

11997. KLMA_10598 signal peptide recognition
   KLMA 10598 translocate 1 -> KLMA 10598 translocate 2  (cytoplasm)

11998. Biding of KLMA_10598-SRPC-SRC to the translocator SEC61C SRCPC and SRC dissociation
   2 H2O + 2 GTP + KLMA 10598 translocate 2 -> H+ + 2 phosphate + 2 GDP + KLMA 10598 translocate 3  (cytoplasm)

11999. Biding of KLMA_10598-SRPC-SRC to the translocator SEC61C alternative SRCPC and SRC dissociation
   2 H2O + 2 GTP + KLMA 10598 translocate 2 -> H+ + 2 phosphate + 2 GDP + KLMA 10598 translocate 3  (cytoplasm)

12000. KLMA_10599 signal peptide recognition
   KLMA 10599 peptide -> KLMA 10599 translocate 1  (cytoplasm)

12001. KLMA_10599 signal peptide recognition
   KLMA 10599 translocate 1 -> KLMA 10599 translocate 2  (cytoplasm)

12002. Biding of KLMA_10599-SRPC-SRC to the translocator SEC61C SRCPC and SRC dissociation
   2 H2O + 2 GTP + KLMA 10599 translocate 2 -> H+ + 2 phosphate + 2 GDP + KLMA 10599 translocate 3  (cytoplasm)

12003. Biding of KLMA_10599-SRPC-SRC to the translocator SEC61C alternative SRCPC and SRC dissociation
   2 H2O + 2 GTP + KLMA 10599 translocate 2 -> H+ + 2 phosphate + 2 GDP + KLMA 10599 translocate 3  (cytoplasm)

12004. KLMA_10633 folding into c
   KLMA 10633 peptide -> KLMA 10633 folding  (cytoplasm)

12005. KLMA_10633 Misfolding
   KLMA 10633 folding -> KLMA 10633 misfolding  (cytoplasm)

12006. KLMA_10633 Misfolding
   KLMA 10633 misfolding -> KLMA 10633 subunit  (cytoplasm)

12007. r_KLMA_10633_subunit_degradation
   469 ATP + 469 H2O + KLMA 10633 subunit -> 469 H+ + 469 ADP + 469 phosphate + 19 L-glycine + 22 L-serine + 25 L-glutamate + 10 L-glutamine + 16 L-aspartate + 35 L-alanine + 13 L-asparagine + 6 L-arginine + 22 L-threonine + 7 L-cysteine + 3 L-tryptophan + 7 L-methionine + 32 L-leucine + 25 L-valine + 27 L-isoleucine + 30 L-lysine + 24 L-proline + 13 L-histidine + 15 L-phenylalanine + 11 L-tyrosine  (cytoplasm)

12008. KLMA_10635 signal peptide recognition
   KLMA 10635 peptide -> KLMA 10635 translocate 1  (cytoplasm)

12009. KLMA_10635 signal peptide recognition
   KLMA 10635 translocate 1 -> KLMA 10635 translocate 2  (cytoplasm)

12010. Biding of KLMA_10635-SRPC-SRC to the translocator SEC61C SRCPC and SRC dissociation
   2 H2O + 2 GTP + KLMA 10635 translocate 2 -> H+ + 2 phosphate + 2 GDP + KLMA 10635 translocate 3  (cytoplasm)

12011. Biding of KLMA_10635-SRPC-SRC to the translocator SEC61C alternative SRCPC and SRC dissociation
   2 H2O + 2 GTP + KLMA 10635 translocate 2 -> H+ + 2 phosphate + 2 GDP + KLMA 10635 translocate 3  (cytoplasm)

12012. KLMA_10649 signal peptide recognition
   KLMA 10649 peptide -> KLMA 10649 translocate 1  (cytoplasm)

12013. KLMA_10649 signal peptide recognition
   KLMA 10649 translocate 1 -> KLMA 10649 translocate 2  (cytoplasm)

12014. Biding of KLMA_10649-SRPC-SRC to the translocator SEC61C SRCPC and SRC dissociation
   2 H2O + 2 GTP + KLMA 10649 translocate 2 -> H+ + 2 phosphate + 2 GDP + KLMA 10649 translocate 3  (cytoplasm)

12015. Biding of KLMA_10649-SRPC-SRC to the translocator SEC61C alternative SRCPC and SRC dissociation
   2 H2O + 2 GTP + KLMA 10649 translocate 2 -> H+ + 2 phosphate + 2 GDP + KLMA 10649 translocate 3  (cytoplasm)

12016. KLMA_10653_Post_translation_PSTA_sec_RAC_complex
   KLMA 10653 peptide -> KLMA 10653 translocate 1  (cytoplasm)

12017. KLMA_10653_Post_translation_PSTA_sec_Ssa1_Ydj1_Snl1_complex
   ATP + H2O + KLMA 10653 translocate 1 -> H+ + ADP + phosphate + KLMA 10653 translocate 2  (cytoplasm)

12018. KLMA_10653_Post_translation_PSTA_sec_SEC61SEC63C_complex
   KLMA 10653 translocate 2 -> KLMA 10653 translocate 3  (cytoplasm)

12019. KLMA_10654_Post_translation_PSTA_sec_RAC_complex
   KLMA 10654 peptide -> KLMA 10654 translocate 1  (cytoplasm)

12020. KLMA_10654_Post_translation_PSTA_sec_Ssa1_Ydj1_Snl1_complex
   ATP + H2O + KLMA 10654 translocate 1 -> H+ + ADP + phosphate + KLMA 10654 translocate 2  (cytoplasm)

12021. KLMA_10654_Post_translation_PSTA_sec_SEC61SEC63C_complex
   KLMA 10654 translocate 2 -> KLMA 10654 translocate 3  (cytoplasm)

12022. KLMA_10655_Post_translation_PSTA_sec_RAC_complex
   KLMA 10655 peptide -> KLMA 10655 translocate 1  (cytoplasm)

12023. KLMA_10655_Post_translation_PSTA_sec_Ssa1_Ydj1_Snl1_complex
   ATP + H2O + KLMA 10655 translocate 1 -> H+ + ADP + phosphate + KLMA 10655 translocate 2  (cytoplasm)

12024. KLMA_10655_Post_translation_PSTA_sec_SEC61SEC63C_complex
   KLMA 10655 translocate 2 -> KLMA 10655 translocate 3  (cytoplasm)

12025. KLMA_10656 signal peptide recognition
   KLMA 10656 peptide -> KLMA 10656 translocate 1  (cytoplasm)

12026. KLMA_10656 signal peptide recognition
   KLMA 10656 translocate 1 -> KLMA 10656 translocate 2  (cytoplasm)

12027. Biding of KLMA_10656-SRPC-SRC to the translocator SEC61C SRCPC and SRC dissociation
   2 H2O + 2 GTP + KLMA 10656 translocate 2 -> H+ + 2 phosphate + 2 GDP + KLMA 10656 translocate 3  (cytoplasm)

12028. Biding of KLMA_10656-SRPC-SRC to the translocator SEC61C alternative SRCPC and SRC dissociation
   2 H2O + 2 GTP + KLMA 10656 translocate 2 -> H+ + 2 phosphate + 2 GDP + KLMA 10656 translocate 3  (cytoplasm)

12029. KLMA_10658 signal peptide recognition
   KLMA 10658 peptide -> KLMA 10658 translocate 1  (cytoplasm)

12030. KLMA_10658 signal peptide recognition
   KLMA 10658 translocate 1 -> KLMA 10658 translocate 2  (cytoplasm)

12031. Biding of KLMA_10658-SRPC-SRC to the translocator SEC61C SRCPC and SRC dissociation
   2 H2O + 2 GTP + KLMA 10658 translocate 2 -> H+ + 2 phosphate + 2 GDP + KLMA 10658 translocate 3  (cytoplasm)

12032. Biding of KLMA_10658-SRPC-SRC to the translocator SEC61C alternative SRCPC and SRC dissociation
   2 H2O + 2 GTP + KLMA 10658 translocate 2 -> H+ + 2 phosphate + 2 GDP + KLMA 10658 translocate 3  (cytoplasm)

12033. KLMA_10663 folding into c
   KLMA 10663 peptide -> KLMA 10663 folding  (cytoplasm)

12034. KLMA_10663 Misfolding
   KLMA 10663 folding -> KLMA 10663 misfolding  (cytoplasm)

12035. KLMA_10663 Misfolding
   KLMA 10663 misfolding -> KLMA 10663 subunit  (cytoplasm)

12036. r_KLMA_10663_subunit_degradation
   197 ATP + 197 H2O + KLMA 10663 subunit -> 197 H+ + 197 ADP + 197 phosphate + 12 L-glycine + 8 L-serine + 10 L-glutamate + 5 L-glutamine + 9 L-aspartate + 12 L-alanine + 5 L-asparagine + 7 L-arginine + 8 L-threonine + L-cysteine + 3 L-tryptophan + 3 L-methionine + 16 L-leucine + 11 L-valine + 10 L-isoleucine + 13 L-lysine + 7 L-proline + 2 L-histidine + 6 L-phenylalanine + 5 L-tyrosine  (cytoplasm)

12037. KLMA_10670 folding into c
   KLMA 10670 peptide -> KLMA 10670 folding  (cytoplasm)

12038. KLMA_10670 Misfolding
   KLMA 10670 folding -> KLMA 10670 misfolding  (cytoplasm)

12039. KLMA_10670 Misfolding
   KLMA 10670 misfolding -> KLMA 10670 subunit  (cytoplasm)

12040. r_KLMA_10670_subunit_degradation
   721 ATP + 721 H2O + KLMA 10670 subunit -> 721 H+ + 721 ADP + 721 phosphate + 32 L-glycine + 28 L-serine + 62 L-glutamate + 26 L-glutamine + 29 L-aspartate + 42 L-alanine + 16 L-asparagine + 35 L-arginine + 25 L-threonine + 3 L-cysteine + L-tryptophan + 11 L-methionine + 51 L-leucine + 39 L-valine + 30 L-isoleucine + 45 L-lysine + 24 L-proline + 13 L-histidine + 28 L-phenylalanine + 16 L-tyrosine  (cytoplasm)

12041. KLMA_10673 folding into c
   KLMA 10673 peptide -> KLMA 10673 folding  (cytoplasm)

12042. KLMA_10673 Misfolding
   KLMA 10673 folding -> KLMA 10673 misfolding  (cytoplasm)

12043. KLMA_10673 Misfolding
   KLMA 10673 misfolding -> KLMA 10673 subunit  (cytoplasm)

12044. r_KLMA_10673_subunit_degradation
   214 ATP + 214 H2O + KLMA 10673 subunit -> 214 H+ + 214 ADP + 214 phosphate + 14 L-glycine + 8 L-serine + 13 L-glutamate + 8 L-glutamine + 10 L-aspartate + 3 L-alanine + 8 L-asparagine + 8 L-arginine + 5 L-threonine + 5 L-cysteine + L-tryptophan + 6 L-methionine + 13 L-leucine + 11 L-valine + 9 L-isoleucine + 17 L-lysine + 6 L-proline + 12 L-phenylalanine + 9 L-tyrosine  (cytoplasm)

12045. KLMA_10677 folding into c
   KLMA 10677 peptide -> KLMA 10677 folding  (cytoplasm)

12046. KLMA_10677 Misfolding
   KLMA 10677 folding -> KLMA 10677 misfolding  (cytoplasm)

12047. KLMA_10677 Misfolding
   KLMA 10677 misfolding -> KLMA 10677 subunit  (cytoplasm)

12048. r_KLMA_10677_subunit_degradation
   577 ATP + 577 H2O + KLMA 10677 subunit -> 577 H+ + 577 ADP + 577 phosphate + 42 L-glycine + 28 L-serine + 24 L-glutamate + 16 L-glutamine + 25 L-aspartate + 42 L-alanine + 18 L-asparagine + 11 L-arginine + 24 L-threonine + 3 L-tryptophan + 3 L-methionine + 38 L-leucine + 33 L-valine + 25 L-isoleucine + 28 L-lysine + 23 L-proline + 18 L-histidine + 28 L-phenylalanine + 16 L-tyrosine  (cytoplasm)

12049. KLMA_10678_Post_translation_PSTA_sec_RAC_complex
   KLMA 10678 peptide -> KLMA 10678 translocate 1  (cytoplasm)

12050. KLMA_10678_Post_translation_PSTA_sec_Ssa1_Ydj1_Snl1_complex
   ATP + H2O + KLMA 10678 translocate 1 -> H+ + ADP + phosphate + KLMA 10678 translocate 2  (cytoplasm)

12051. KLMA_10678_Post_translation_PSTA_sec_SEC61SEC63C_complex
   KLMA 10678 translocate 2 -> KLMA 10678 translocate 3  (cytoplasm)

12052. KLMA_10682 folding into c
   KLMA 10682 peptide -> KLMA 10682 folding  (cytoplasm)

12053. KLMA_10682 Misfolding
   KLMA 10682 folding -> KLMA 10682 misfolding  (cytoplasm)

12054. KLMA_10682 Misfolding
   KLMA 10682 misfolding -> KLMA 10682 subunit  (cytoplasm)

12055. r_KLMA_10682_subunit_degradation
   414 ATP + 414 H2O + KLMA 10682 subunit -> 414 H+ + 414 ADP + 414 phosphate + 28 L-glycine + 17 L-serine + 25 L-glutamate + 12 L-glutamine + 16 L-aspartate + 36 L-alanine + 10 L-asparagine + 9 L-arginine + 23 L-threonine + 4 L-cysteine + 2 L-tryptophan + 8 L-methionine + 24 L-leucine + 22 L-valine + 18 L-isoleucine + 23 L-lysine + 13 L-proline + 7 L-histidine + 11 L-phenylalanine + 12 L-tyrosine  (cytoplasm)

12056. KLMA_10683 folding into c
   KLMA 10683 peptide -> KLMA 10683 folding  (cytoplasm)

12057. KLMA_10683 Misfolding
   KLMA 10683 folding -> KLMA 10683 misfolding  (cytoplasm)

12058. KLMA_10683 Misfolding
   KLMA 10683 misfolding -> KLMA 10683 subunit  (cytoplasm)

12059. r_KLMA_10683_subunit_degradation
   427 ATP + 427 H2O + KLMA 10683 subunit -> 427 H+ + 427 ADP + 427 phosphate + 20 L-glycine + 14 L-serine + 27 L-glutamate + 12 L-glutamine + 18 L-aspartate + 19 L-alanine + 18 L-asparagine + 12 L-arginine + 16 L-threonine + 2 L-cysteine + 5 L-tryptophan + 3 L-methionine + 40 L-leucine + 23 L-valine + 23 L-isoleucine + 25 L-lysine + 17 L-proline + 8 L-histidine + 16 L-phenylalanine + 12 L-tyrosine  (cytoplasm)

12060. KLMA_10684 signal peptide recognition
   KLMA 10684 peptide -> KLMA 10684 translocate 1  (cytoplasm)

12061. KLMA_10684 signal peptide recognition
   KLMA 10684 translocate 1 -> KLMA 10684 translocate 2  (cytoplasm)

12062. Biding of KLMA_10684-SRPC-SRC to the translocator SEC61C SRCPC and SRC dissociation
   2 H2O + 2 GTP + KLMA 10684 translocate 2 -> H+ + 2 phosphate + 2 GDP + KLMA 10684 translocate 3  (cytoplasm)

12063. Biding of KLMA_10684-SRPC-SRC to the translocator SEC61C alternative SRCPC and SRC dissociation
   2 H2O + 2 GTP + KLMA 10684 translocate 2 -> H+ + 2 phosphate + 2 GDP + KLMA 10684 translocate 3  (cytoplasm)

12064. KLMA_10689_Post_translation_PSTB_sec_Sgt2_Get4_Get5_complex
   KLMA 10689 peptide -> KLMA 10689 translocate 1  (cytoplasm)

12065. KLMA_10689_Post_translation_PSTB_sec_Get3_complex
   ATP + H2O + KLMA 10689 translocate 1 -> H+ + ADP + phosphate + KLMA 10689 translocate 2  (cytoplasm)

12066. KLMA_10705 folding into c
   KLMA 10705 peptide -> KLMA 10705 folding  (cytoplasm)

12067. KLMA_10705 Misfolding
   KLMA 10705 folding -> KLMA 10705 misfolding  (cytoplasm)

12068. KLMA_10705 Misfolding
   KLMA 10705 misfolding -> KLMA 10705 subunit  (cytoplasm)

12069. r_KLMA_10705_subunit_degradation
   287 ATP + 287 H2O + KLMA 10705 subunit -> 287 H+ + 287 ADP + 287 phosphate + 12 L-glycine + 23 L-serine + 13 L-glutamate + 12 L-glutamine + 14 L-aspartate + 12 L-alanine + 11 L-asparagine + L-arginine + 9 L-threonine + L-cysteine + L-tryptophan + 2 L-methionine + 20 L-leucine + 20 L-valine + 18 L-isoleucine + 18 L-lysine + 11 L-proline + 5 L-histidine + 10 L-phenylalanine + 9 L-tyrosine  (cytoplasm)

12070. KLMA_10707 signal peptide recognition
   KLMA 10707 peptide -> KLMA 10707 translocate 1  (cytoplasm)

12071. KLMA_10707 signal peptide recognition
   KLMA 10707 translocate 1 -> KLMA 10707 translocate 2  (cytoplasm)

12072. Biding of KLMA_10707-SRPC-SRC to the translocator SEC61C SRCPC and SRC dissociation
   2 H2O + 2 GTP + KLMA 10707 translocate 2 -> H+ + 2 phosphate + 2 GDP + KLMA 10707 translocate 3  (cytoplasm)